Path2Models BMID000000141389: Streptomycin biosynthesis
Organism: Desulfurispirillum indicum (strain ATCC BAA-1389 / S5)
8 reactions and 12 genes.
The model assigns no subsystems; reactions are grouped by the KEGG pathway of their KEGG reaction, so a group may be only a fragment of its pathway. Arrows are two-way because the pipeline did not curate directions.

reaction | equation | compartment | EC | gene rule | PMID
ATP:D-glucose 6-phosphotransferase | H(+) + beta-D-glucose 6-phosphate(2-) + ADP ⇌ ATP + D-glucopyranose | intracellular | 2.7.1.1, 2.7.1.2 | Selin_0420 | -
dTDP-6-deoxy-L-talose:NADP+ 4-oxidoreductase | H(+) + dTDP-4-dehydro-6-deoxy-L-mannose(2-) + NADPH ⇌ NADP(+) + dTDP-6-deoxy-beta-L-mannose | intracellular | 1.1.1.133, 1.1.1.134 | Selin_2464 or MetaCyc_GHGZ_2513_MONOMER | -
dTDP-4-dehydro-6-deoxy-D-glucose 3,5-epimerase | dTDP-4-dehydro-6-deoxy-L-mannose(2-) ⇌ dTDP-4-dehydro-6-deoxy-alpha-D-glucose | intracellular | 5.1.3.13 | Selin_2465 or MetaCyc_GHGZ_2514_MONOMER | -
dTDPglucose 4,6-hydro-lyase | H2O + dTDP-4-dehydro-6-deoxy-alpha-D-glucose ⇌ dTDP-alpha-D-glucose | intracellular | 4.2.1.46 | Selin_2463 or MetaCyc_GHGZ_2512_MONOMER | -
dTTP:alpha-D-glucose-1-phosphate thymidylyltransferase | H(+) + diphosphate(3-) + dTDP-alpha-D-glucose ⇌ H(+) + dTTP(3-) + alpha-D-glucose 1-phosphate(2-) | intracellular | 2.7.7.24, 2.7.7.33 | Selin_2466 or MetaCyc_GHGZ_2515_MONOMER | -
alpha-D-Glucose 1-phosphate 1,6-phosphomutase | beta-D-glucose 6-phosphate(2-) ⇌ alpha-D-glucose 1-phosphate(2-) | intracellular | 5.4.2.2, 5.4.2.5 | Selin_2216 | -
1D-myo-inositol-3-phosphate lyase (isomerizing) | beta-D-glucose 6-phosphate(2-) ⇌ 1D-myo-inositol 3-phosphate(2-) | intracellular | 5.5.1.4 | - | -
1D-myo-Inositol 3-phosphate phosphohydrolase | H2O + 1D-myo-inositol 3-phosphate(2-) ⇌ myo-inositol + phosphate | intracellular | 3.1.3.25 | Selin_2085 or MetaCyc_GHGZ_2128_MONOMER | -